One subsystem of GCF_039832195.1 (pascalaldo/bigg_models_data), a genome-scale metabolic model of an organism or community that the file does not name: 5 reactions.
The model file names no subsystems; reactions are grouped by the subsystem or pathway that their identifiers have in BiGG, VMH, KEGG or MetaCyc, so a group may be only a fragment of its pathway.

reaction | equation | compartment | EC | gene rule | PMID
DH23t | 2,3-Dihydroxybenzoate [cytosol] + H+ [cytosol] -> 2,3-dihydroxybenzoate [extracellular space] | several | - | - | -
Boundary reactions, cytosol, both ways: Biotin.
Boundary reactions, extracellular space, leaves the system: Hydroxylamine.
Boundary reactions, extracellular space, both ways: Thiamin; Trimethylamine.

Subsystem: Transport of unknown mechanism